O-Antigen nucleotide sugar biosynthesis - Mannheimia haemolytica USMARC_2286
KEGG pathway mhal00541
Organism: Mannheimia haemolytica USMARC_2286 (Prokaryotes > Bacteria > other Gammaproteobacteria > Mannheimia)
Derived from the reference map by orthology, which does not show that the pathway is active here.
Class: Metabolism > Glycan biosynthesis and metabolism

ADP-LDmanHep biosynthesis, sedoheptulose-7P => ADP-LDmanHep (module M00064, complete in this genome)
1) Sedoheptulose 7-phosphate <=> D-glycero-beta-D-manno-Heptose 7-phosphate (R05645, EC 5.3.1.28). Catalysed by D-sedoheptulose 7-phosphate isomerase: gmhA (N220_05815).
2) D-glycero-beta-D-manno-Heptose 7-phosphate => D-glycero-beta-D-manno-Heptose 1,7-bisphosphate. ATP + D-glycero-beta-D-manno-Heptose 7-phosphate <=> ADP + D-glycero-beta-D-manno-Heptose 1,7-bisphosphate (R05646, EC 2.7.1.167). Catalysed by D-beta-D-heptose 7-phosphate kinase / D-beta-D-heptose 1-phosphate adenosyltransferase: N220_04465.
3) D-glycero-beta-D-manno-Heptose 1,7-bisphosphate => D-glycero-beta-D-manno-Heptose 1-phosphate. D-glycero-beta-D-manno-Heptose 1,7-bisphosphate + H2O <=> D-glycero-beta-D-manno-Heptose 1-phosphate + Orthophosphate (R05647, EC 3.1.3.82). Catalysed by D-glycero-D-manno-heptose 1,7-bisphosphate phosphatase: N220_04540.
4) D-glycero-beta-D-manno-Heptose 1-phosphate => ADP-D-glycero-beta-D-manno-heptose. ATP + D-glycero-beta-D-manno-Heptose 1-phosphate <=> Diphosphate + ADP-D-glycero-beta-D-manno-heptose (R05644, EC 2.7.7.70). Catalysed by D-beta-D-heptose 7-phosphate kinase / D-beta-D-heptose 1-phosphate adenosyltransferase: N220_04465.
5) ADP-D-glycero-beta-D-manno-heptose <=> ADP-L-glycero-beta-D-manno-heptose (R05176, EC 5.1.3.20). Catalysed by ADP-L-glycero-D-manno-heptose 6-epimerase: rfaD (N220_13230).

CMP-KDO biosynthesis, ribulose-5P => CMP-KDO (module M00063, complete in this genome)
1) D-Ribulose 5-phosphate <=> D-Arabinose 5-phosphate. D-Arabinose 5-phosphate <=> D-Ribulose 5-phosphate (R01530, EC 5.3.1.13). Catalysed by arabinose-5-phosphate isomerase: N220_00550.
2) D-Arabinose 5-phosphate => 3-Deoxy-D-manno-octulosonate 8-phosphate. 3-Deoxy-D-manno-octulosonate 8-phosphate + Orthophosphate <=> Phosphoenolpyruvate + D-Arabinose 5-phosphate + H2O (R03254, EC 2.5.1.55). Catalysed by 2-dehydro-3-deoxyphosphooctonate aldolase (KDO 8-P synthase): N220_11095.
3) 3-Deoxy-D-manno-octulosonate 8-phosphate => 3-Deoxy-D-manno-octulosonate. 3-Deoxy-D-manno-octulosonate 8-phosphate + H2O <=> 3-Deoxy-D-manno-octulosonate + Orthophosphate (R03350, EC 3.1.3.45). Catalysed by 3-deoxy-D-manno-octulosonate 8-phosphate phosphatase (KDO 8-P phosphatase): N220_11965.
4) 3-Deoxy-D-manno-octulosonate => CMP-3-deoxy-D-manno-octulosonate. CTP + 3-Deoxy-D-manno-octulosonate <=> Diphosphate + CMP-3-deoxy-D-manno-octulosonate (R03351, EC 2.7.7.38). Catalysed by 3-deoxy-manno-octulosonate cytidylyltransferase (CMP-KDO synthetase): N220_10675.

CMP-Neu5Ac biosynthesis, bacteria, UDP-GlcNAc => CMP-Neu5Ac (module M00922, complete in this genome)
1) UDP-N-acetyl-alpha-D-glucosamine => N-Acetyl-D-mannosamine. UDP-N-acetyl-alpha-D-glucosamine + H2O <=> N-Acetyl-D-mannosamine + UDP (R00414, EC 3.2.1.183). Catalysed by UDP-N-acetylglucosamine 2-epimerase (hydrolysing): N220_10180.
2) N-Acetyl-D-mannosamine => N-Acetylneuraminate. N-Acetylneuraminate + Orthophosphate <=> N-Acetyl-D-mannosamine + Phosphoenolpyruvate + H2O (R01804, EC 2.5.1.56). Catalysed by N-acetylneuraminate synthase: N220_10190.
3) N-Acetylneuraminate <=> CMP-N-acetylneuraminate. CTP + N-Acetylneuraminate <=> Diphosphate + CMP-N-acetylneuraminate (R01117, EC 2.7.7.43). Catalysed by N-acylneuraminate cytidylyltransferase: N220_10185.

UDP-ManNAcA biosynthesis, UDP-GlcNAc => UDP-ManNAcA (module M01014, complete in this genome)
1) UDP-N-acetyl-alpha-D-glucosamine <=> UDP-N-acetyl-D-mannosamine (R00420, EC 5.1.3.14). Catalysed by UDP-N-acetylglucosamine 2-epimerase (non-hydrolysing): N220_13925.
2) UDP-N-acetyl-D-mannosamine => UDP-N-acetyl-D-mannosaminouronate. UDP-N-acetyl-D-mannosamine + 2 NAD+ + H2O <=> UDP-N-acetyl-D-mannosaminouronate + 2 NADH + 2 H+ (R03317, EC 1.1.1.336). Catalysed by UDP-N-acetyl-D-mannosaminuronic acid dehydrogenase: wecC (N220_13005), wecC (N220_13930).

dTDP-D-Fuc4NAc biosynthesis, Glc-1P => dTDP-D-Fuc4NAc (module M01025, partly present)
1) D-Glucose 1-phosphate => dTDP-glucose. Reaction R02328. No gene is listed for this step.
2) dTDP-glucose => dTDP-4-oxo-6-deoxy-D-glucose. dTDP-glucose <=> dTDP-4-oxo-6-deoxy-D-glucose + H2O (R06513, EC 4.2.1.46). Catalysed by dTDP-glucose 4,6-dehydratase: N220_02135.
3) dTDP-4-oxo-6-deoxy-D-glucose => dTDP-4-amino-4,6-dideoxy-D-galactose. dTDP-4-amino-4,6-dideoxy-D-galactose + 2-Oxoglutarate <=> dTDP-4-oxo-6-deoxy-D-glucose + L-Glutamate (R04438, EC 2.6.1.59). Catalysed by dTDP-4-amino-4,6-dideoxygalactose transaminase: N220_12995.
4) dTDP-4-amino-4,6-dideoxy-D-galactose => dTDP-4-acetamido-4,6-dideoxy-alpha-D-galactose. Acetyl-CoA + dTDP-4-amino-4,6-dideoxy-D-galactose <=> CoA + dTDP-4-acetamido-4,6-dideoxy-alpha-D-galactose (R10142, EC 2.3.1.210). Catalysed by dTDP-4-amino-4,6-dideoxy-D-galactose acyltransferase: N220_13000.

GDP-DDmanHep biosynthesis, sedoheptulose-7P => GDP-DDmanHep (module M01028, partly present)
1) Sedoheptulose 7-phosphate <=> D-glycero-alpha-D-manno-Heptose 7-phosphate (R09769, EC 5.3.1.28). Catalysed by D-sedoheptulose 7-phosphate isomerase: gmhA.
2) D-glycero-alpha-D-manno-Heptose 7-phosphate => D-glycero-alpha-D-manno-Heptose 1,7-bisphosphate. Reaction R09770. No gene is listed for this step.
3) D-glycero-alpha-D-manno-Heptose 1,7-bisphosphate => D-glycero-alpha-D-manno-Heptose 1-phosphate. D-glycero-alpha-D-manno-Heptose 1,7-bisphosphate + H2O <=> D-glycero-alpha-D-manno-Heptose 1-phosphate + Orthophosphate (R09771, EC 3.1.3.83). Catalysed by D-glycero-D-manno-heptose 1,7-bisphosphate phosphatase: N220_04540.
4) D-glycero-alpha-D-manno-Heptose 1-phosphate => GDP-D-glycero-alpha-D-manno-heptose. Reaction R09772. No gene is listed for this step.

Further reactions
* N-Acetyl-D-mannosamine => N-Acetyl-D-mannosamine 6-phosphate. ATP + N-Acetyl-D-mannosamine <=> ADP + N-Acetyl-D-mannosamine 6-phosphate (R02705, EC 2.7.1.60). Catalysed by N-acylmannosamine kinase: N220_00285.
* N-Acetyl-D-mannosamine 6-phosphate <=> N-Acetylneuraminate 9-phosphate. N-Acetylneuraminate 9-phosphate + Orthophosphate <=> N-Acetyl-D-mannosamine 6-phosphate + Phosphoenolpyruvate + H2O (R04435, EC 2.5.1.56). Catalysed by N-acetylneuraminate synthase: N220_10190.
* N-Glycoloyl-neuraminate <=> CMP-N-glycoloylneuraminate. CTP + N-Glycoloyl-neuraminate <=> Diphosphate + CMP-N-glycoloylneuraminate (R04215, EC 2.7.7.43). Catalysed by N-acylneuraminate cytidylyltransferase: N220_10185.
* N-Acetylneuraminate => N-Acetyl-D-mannosamine. N-Acetylneuraminate <=> N-Acetyl-D-mannosamine + Pyruvate (R01811, EC 4.1.3.3). Catalysed by N-acetylneuraminate lyase: N220_00280.
* D-Glucose 1-phosphate <=> UDP-glucose. UTP + D-Glucose 1-phosphate <=> Diphosphate + UDP-glucose (R00289, EC 2.7.7.9). Catalysed by UTP--glucose-1-phosphate uridylyltransferase: N220_06185.
* N-Acetyl-alpha-D-glucosamine 1-phosphate => UDP-N-acetyl-alpha-D-glucosamine. UTP + N-Acetyl-alpha-D-glucosamine 1-phosphate <=> Diphosphate + UDP-N-acetyl-alpha-D-glucosamine (R00416, EC 2.7.7.23). Catalysed by bifunctional UDP-N-acetylglucosamine pyrophosphorylase / glucosamine-1-phosphate N-acetyltransferase: glmU (N220_08010).

Modules complete in this genome
* CMP-KDO biosynthesis, ribulose-5P => CMP-KDO (M00063)
* ADP-LDmanHep biosynthesis, sedoheptulose-7P => ADP-LDmanHep (M00064)
* CMP-Neu5Ac biosynthesis, bacteria, UDP-GlcNAc => CMP-Neu5Ac (M00922)
* UDP-ManNAcA biosynthesis, UDP-GlcNAc => UDP-ManNAcA (M01014)
